One subsystem of AGORA2 Escherichia coli DEC7A, a genome-scale metabolic model of Escherichia coli DEC7A, version 2.01: 21 reactions and 42 genes.

reaction | equation | compartment | EC | gene rule | PMID
2-Hydroxy-3-oxoadipate glyoxylate-lyase (carboxylating) | 2-Hydroxy-3-oxoadipate + CO2 <=> 2-Oxoglutarate + glyoxylate + H+ | cytosol | - | ECDEC7A_RS10900 | -
glyoxalate carboligase | 2 glyoxylate + H+ => 2-Hydroxy-3-oxopropanoate + CO2 | cytosol | 4.1.1.47 | WP_001096881.1 or ECDEC7A_RS19650 | -
hydroxypyruvate isomerase | 3-hydroxypyruvate <=> 2-Hydroxy-3-oxopropanoate | cytosol | 5.3.1.22 | ECDEC7A_RS19645 or WP_000943556.1 or ECDEC7A_RS08655 | -
tartronate semialdehyde reductase irreversible | 2-Hydroxy-3-oxopropanoate + H+ + NADH => D-glycerate + NAD+ | cytosol | - | (WP_001303675.1 or ECDEC7A_RS19640 or WP_000765839.1 or ECDEC7A_RS06380) or (WP_000765839.1 or ECDEC7A_RS06380 or WP_001303675.1 or ECDEC7A_RS19640) | -
Glycerate Kinase | ATP + D-glycerate => D-Glycerate 2-phosphate + ADP + H+ | cytosol | 2.7.1.165, 2.7.1.31 | WP_000789751.1 or ECDEC7A_RS14270 or ECDEC7A_RS10240 | -
tartronate semialdehyde reductase, NADP | 2-Hydroxy-3-oxopropanoate + H+ + NADPH <=> D-glycerate + NADP+ | cytosol | 1.1.1.60 | (ECDEC7A_RS06380 or WP_000765839.1 or ECDEC7A_RS19640 or WP_001303675.1) or (ECDEC7A_RS06380 or WP_000765839.1 or WP_001303675.1 or ECDEC7A_RS19640) | -
Glyoxylate Oxidase | glyoxylate + H2O + NAD+ => 2 H+ + NADH + oxalate(2-) | cytosol | - | WP_000115944.1 or WP_000153502.1 or WP_001075711.1 or WP_000183978.1 | -
Glyoxylate synthase, reversible | CoA + H+ + L-malate <=> Acetyl-CoA + glyoxylate + H2O | cytosol | 2.3.3.9 | 868165.3.3637_45.peg or 868165.3.4806_44.peg | -
Formate Dehydrogenase | Formate + NAD+ => CO2 + NADH | cytosol | 1.2.1.2 | ECDEC7A_RS15135 or (ECDEC7A_RS15145 or ECDEC7A_RS15150) or ECDEC7A_RS15140 or ECDEC7A_RS15015 or (ECDEC7A_RS02280 or ECDEC7A_RS02285) or ECDEC7A_RS02295 or ECDEC7A_RS02290 or ECDEC7A_RS02275 | -
Formamide hydro-lyase | Formamide <=> hydrogen cyanide + H2O | cytosol | - | ECDEC7A_RS00740 | -
Glycolaldehyde dehydrogenase | glycolaldehyde + H2O + NAD+ <=> glycolate + 2 H+ + NADH | cytosol | 1.2.1.21 | ECDEC7A_RS15390 | -
Glycolate oxidase | glycolate + O2 => glyoxylate + Hydrogen peroxide | cytosol | 1.1.3.15 | WP_000026117.1 or (unknown gene and ECDEC7A_RS07130) | -
Glycolate oxidase | glycolate + Ubiquinone-8 => glyoxylate + Ubiquinol-8 | cytosol | 1.1.3.15 | ECDEC7A_RS07130 and ECDEC7A_RS07135 and ECDEC7A_RS07140 | -
Glycolate oxidase | glycolate + Menaquinone 8 => glyoxylate + Menaquinol 8 | cytosol | 1.1.3.15 | ECDEC7A_RS07135 and ECDEC7A_RS07130 and ECDEC7A_RS07140 | -
Glycolate oxidase | 2-Demethylmenaquinone 8 + glycolate => 2-Demethylmenaquinol 8 + glyoxylate | cytosol | 1.1.3.15 | ECDEC7A_RS07135 and ECDEC7A_RS07130 and ECDEC7A_RS07140 | -
lacaldehyde reductase (S-propane-1,2-diol forming) | H+ + (S)-lactaldehyde + NADH <=> (S)-propane-1,2-diol + NAD+ | cytosol | 1.1.1.77 | (WP_000013588.1 or ECDEC7A_RS08355) or (WP_000013588.1 or ECDEC7A_RS08355) | -
Phosphoglycolate Phosphatase | 2-phosphonatoglycolate(3-) + H2O => glycolate + phosphate | cytosol | 3.1.3.18 | ECDEC7A_RS05130 or WP_001031708.1 | -
(R,R)-tartrate carboxy-lyase (D-glycerate-forming), irreversible | H+ + L-tartrate => CO2 + D-glycerate | cytosol | - | ECDEC7A_RS13470 and ECDEC7A_RS13470 | -
L(+)-tartrate dehydratase | L-tartrate => H2O + Oxaloacetate | cytosol | 4.2.1.32 | ECDEC7A_RS06685 or ECDEC7A_RS06690 | -
tartrate dehydrogenase | NAD+ + L-tartrate <=> H+ + NADH + Oxaloglycolate | cytosol | 1.1.1.93 | (ECDEC7A_RS13470 and ECDEC7A_RS13470) or ECDEC7A_RS13470 | -
meso-Tartaric acid:NAD+ oxidoreductase | NAD+ + meso-Tartrate <=> H+ + NADH + Oxaloglycolate | cytosol | 1.1.1.93 | (ECDEC7A_RS13470 and ECDEC7A_RS13470) or ECDEC7A_RS13470 | -

Genes: ECDEC7A_RS10900, ECDEC7A_RS15135, ECDEC7A_RS15145, ECDEC7A_RS15150, ECDEC7A_RS15140, ECDEC7A_RS15015, ECDEC7A_RS02280, ECDEC7A_RS02285, ECDEC7A_RS02295, ECDEC7A_RS02290, ECDEC7A_RS02275, ECDEC7A_RS00740, ECDEC7A_RS15390, WP_001096881.1, ECDEC7A_RS19650, WP_000115944.1, WP_000153502.1, WP_001075711.1, WP_000183978.1, 868165.3.3637_45.peg, 868165.3.4806_44.peg, WP_000789751.1, ECDEC7A_RS14270, ECDEC7A_RS10240, WP_000026117.1, ECDEC7A_RS07130, ECDEC7A_RS07135, ECDEC7A_RS07140, ECDEC7A_RS19645, WP_000943556.1, ECDEC7A_RS08655, WP_000013588.1, ECDEC7A_RS08355, ECDEC7A_RS05130, WP_001031708.1, ECDEC7A_RS13470, ECDEC7A_RS06685, ECDEC7A_RS06690, WP_001303675.1, ECDEC7A_RS19640, WP_000765839.1, ECDEC7A_RS06380

Subsystem: Glyoxylate and dicarboxylate metabolism